One subsystem of Gut microbiome atlas model msp_0104, a genome-scale metabolic model of Emergencia timonensis (metagenomic species pangenome msp_0104): 16 reactions.
The model file names no subsystems; reactions are grouped by the subsystem or pathway that their identifiers have in BiGG, VMH, KEGG or MetaCyc, so a group may be only a fragment of its pathway.

- 2 NAD + CoA + Mevalonic acid ⇌ 2 NADH + 2 H+ + HMG-CoA in the cytosol. (R)-Mevalonate:NAD+ oxidoreductase (CoA-acetylating) (EC 1.1.1.88), no gene assigned.
- ATP + 5-phosphomevalonate ⇌ ADP + 5-diphosphomevalonate in the cytosol. ATP:(R)-5-phosphomevalonate phosphotransferase (EC 2.7.4.2), no gene assigned.
- ATP + 5-diphosphomevalonate → ADP + Phosphate + CO2 + Isopentenyldiphosphate in the cytosol. ATP:(R)-5-diphosphomevalonate carboxy-lyase (dehydrating) (EC 4.1.1.33), no gene assigned.
- Isopentenyldiphosphate ⇌ DMAPP in the cytosol. Isopentenyl-diphosphate delta3-delta2-isomerase (EC 5.3.3.2), no gene assigned.
- Isopentenyldiphosphate + DMAPP → PPi + Geranyldiphosphate in the cytosol. Dimethylallyl-diphosphate:isopentenyl-diphosphate (EC 2.5.1.1, 2.5.1.10, 2.5.1.29), no gene assigned.
- Isopentenyldiphosphate + Geranyldiphosphate → PPi + Farnesyldiphosphate in the cytosol. Geranyl-diphosphate:isopentenyl-diphosphate geranyltrans-transferase (EC 2.5.1.1, 2.5.1.10, 2.5.1.29), no gene assigned.
- Isopentenyldiphosphate + Farnesyldiphosphate → PPi + Geranylgeranyl diphosphate in the cytosol. trans,trans-Farnesyl-diphosphate:isopentenyl-diphosphate (EC 2.5.1.29), no gene assigned.
- 7 Isopentenyldiphosphate + Farnesyldiphosphate → 7 PPi + all trans Decaprenyl diphosphate in the cytosol. decaprenyl synthase (EC 2.5.1.91), no gene assigned.
- 7 Isopentenyldiphosphate + trans,trans,cis-Geranylgeranyl diphosphate → 7 PPi + Bactoprenyl diphosphate in the cytosol. di-trans,poly-cis-Decaprenyl-diphosphate:isopentenyl-diphosphate (EC 2.5.1.31), no gene assigned.
- CTP + 2-C-methyl-D-erythritol4-phosphate ⇌ PPi + 4--cytidine5-diphospho-2-C-methyl-D-erythritol in the cytosol. CTP: 2-C-Methyl-D-erythritol 4-phosphate cytidylyltransferase (EC 2.7.7.60), no gene assigned.
- ATP + 4--cytidine5-diphospho-2-C-methyl-D-erythritol ⇌ ADP + 2-phospho-4--cytidine5-diphospho-2-C-methyl-D-erythritol in the cytosol. ATP: 4-(Cytidine 5'-diphospho)-2-C-methyl-D-erythritol (EC 2.7.1.148), no gene assigned.
- CMP + 2-C-methyl-D-erythritol2-4-cyclodiphosphate → 2-phospho-4--cytidine5-diphospho-2-C-methyl-D-erythritol in the cytosol. 2-Phospho-4-(cytidine 5'-diphospho)-2-C-methyl-D-erythritol (EC 4.6.1.12), no gene assigned.
- NADP + 2-C-methyl-D-erythritol4-phosphate ⇌ NADPH + H+ + 1-deoxy-D-xylulose5-phosphate in the cytosol. 1-Deoxy-D-xylulose-5-phosphate isomeroreductase (EC 1.1.1.267), no gene assigned.
- 2-C-methyl-D-erythritol2-4-cyclodiphosphate + 2 Reducedferredoxin ⇌ H2O + 1-Hydroxy-2-methyl-2-butenyl 4-diphosphate + 2 Oxidizedferredoxin in the cytosol. (E)-4-hydroxy-3-methylbut-2-en-1-yl-diphosphate:oxidized ferredoxinoxidoreductase (hydrating) (EC 1.17.7.1), no gene assigned.
- NADPH + H+ + 1-Hydroxy-2-methyl-2-butenyl 4-diphosphate → H2O + NADP + Isopentenyldiphosphate in the cytosol. isopentenyl-diphosphate:NAD(P)+ oxidoreductase (EC 1.17.1.2), no gene assigned.
- NADH + H+ + 1-Hydroxy-2-methyl-2-butenyl 4-diphosphate → H2O + NAD + DMAPP in the cytosol. 1-hydroxy-2-methyl-2-(E)-butenyl 4-diphosphate reductase (dmpp) (EC 1.17.1.2), no gene assigned.

Subsystem: Terpenoid backbone biosynthesis